Pyruvate metabolism - Mycoplasmoides gallisepticum NY01_2001.047-5-1P
KEGG pathway mgt00620
Organism: Mycoplasmoides gallisepticum NY01_2001.047-5-1P (Prokaryotes > Bacteria > Mycoplasmatota > Mycoplasmoides)
Projected from a reference pathway through KEGG orthologs, so not all of it need apply to this organism.
Class: Metabolism > Carbohydrate metabolism

## Pyruvate oxidation, pyruvate => acetyl-CoA (module M00307, complete in this genome)
1) Pyruvate + Thiamin diphosphate => 2-(alpha-Hydroxyethyl)thiamine diphosphate. Pyruvate + Thiamin diphosphate <=> 2-(alpha-Hydroxyethyl)thiamine diphosphate + CO2 (R00014, EC 1.2.4.1). Catalysed by pyruvate dehydrogenase E1 component subunit alpha: acoA (HFMG01NYA_3683); pyruvate dehydrogenase E1 component subunit beta: acoB (HFMG01NYA_3677).
2) 2-(alpha-Hydroxyethyl)thiamine diphosphate + Enzyme N6-(lipoyl)lysine <=> [Dihydrolipoyllysine-residue acetyltransferase] S-acetyldihydrolipoyllysine + Thiamin diphosphate (R03270, EC 1.2.4.1). Catalysed by pyruvate dehydrogenase E1 component subunit alpha: acoA; pyruvate dehydrogenase E1 component subunit beta: acoB.
3) [Dihydrolipoyllysine-residue acetyltransferase] S-acetyldihydrolipoyllysine <=> Acetyl-CoA + Enzyme N6-(dihydrolipoyl)lysine. Acetyl-CoA + Enzyme N6-(dihydrolipoyl)lysine <=> CoA + [Dihydrolipoyllysine-residue acetyltransferase] S-acetyldihydrolipoyllysine (R02569, EC 2.3.1.12). Catalysed by pyruvate dehydrogenase E2 component (dihydrolipoyllysine-residue acetyltransferase): aceF (HFMG01NYA_3671).
  Alternative to steps 1-3: Pyruvate => Acetyl-CoA. Pyruvate + CoA + NAD+ <=> Acetyl-CoA + CO2 + NADH + H+ (R00209, EC 1.2.1.104). Catalysed by pyruvate dehydrogenase E1 component subunit alpha: acoA; pyruvate dehydrogenase E1 component subunit beta: acoB; dihydrolipoyl dehydrogenase: lpd (HFMG01NYA_3667); pyruvate dehydrogenase E2 component (dihydrolipoyllysine-residue acetyltransferase): aceF.
4) Enzyme N6-(dihydrolipoyl)lysine <=> Enzyme N6-(lipoyl)lysine. Enzyme N6-(dihydrolipoyl)lysine + NAD+ <=> Enzyme N6-(lipoyl)lysine + NADH + H+ (R07618, EC 1.8.1.4). Catalysed by dihydrolipoyl dehydrogenase: lpd.

## Phosphate acetyltransferase-acetate kinase pathway, acetyl-CoA => acetate (module M00579, complete in this genome)
1) Acetyl-CoA <=> Acetyl phosphate. Acetyl-CoA + Orthophosphate <=> CoA + Acetyl phosphate (R00230, EC 2.3.1.8). Catalysed by phosphate acetyltransferase: pta (HFMG01NYA_4859).
2) Acetyl phosphate <=> Acetate. ATP + Acetate <=> ADP + Acetyl phosphate (R00315, EC 2.7.2.1). Catalysed by acetate kinase: ackA (HFMG01NYA_3695).

## Further reactions
  Phosphoenolpyruvate => Pyruvate. ATP + Pyruvate <=> ADP + Phosphoenolpyruvate (R00200, EC 2.7.1.40). Catalysed by pyruvate kinase: pykF (HFMG01NYA_3651).
  Phosphoenolpyruvate => Pyruvate. Nucleoside triphosphate + Pyruvate <=> NDP + Phosphoenolpyruvate (R02320, EC 2.7.1.40). Catalysed by pyruvate kinase: pykF.
  (S)-Lactate <=> Pyruvate. (S)-Lactate + NAD+ <=> Pyruvate + NADH + H+ (R00703, EC 1.1.1.27). Catalysed by L-lactate dehydrogenase: ldh (HFMG01NYA_0474).
  Acetaldehyde <=> Acetate. Acetaldehyde + NAD+ + H2O <=> Acetate + NADH + H+ (R00710, EC 1.2.1.3). Catalysed by aldehyde dehydrogenase (NAD+): HFMG01NYA_5345, HFMG01NYA_5506.

## Modules complete in this genome
  Phosphate acetyltransferase-acetate kinase pathway, acetyl-CoA => acetate (M00579)
  Pyruvate oxidation, pyruvate => acetyl-CoA (M00307)
